One subsystem of 774.13 (emmamglass/Bacterial_Pathogens_GENRE_Database), a genome-scale metabolic model of Bartonella bacilliformis: 3 reactions and 8 genes.
The model file names no subsystems; reactions are grouped by the subsystem or pathway that their identifiers have in BiGG, VMH, KEGG or MetaCyc, so a group may be only a fragment of its pathway.
The model names genes by KEGG entries, such as msd:MYSTI_06963. These are probably homologs, not this organism's own genes.

1. Aminomethyltransferase, EC 1.4.4.2, 1.8.1.4, 2.1.2.10
   Glycine + NAD + Tetrahydrofolate <-> NADH + CO2 + NH3 + 5-10-Methylenetetrahydrofolate  (cytosol)
   Genes: msd:MYSTI_06963 or bbk:BARBAKC583_1095 or bbk:BARBAKC583_0027 or bbk:BARBAKC583_0537 or bbk:BARBAKC583_1094 or bbk:BARBAKC583_1096

2. Phosphoglycolate Phosphatase, Glyoxysomal, EC 3.1.3.18
   2-Phosphoglycolate + H2O -> Glycolate + Phosphate  (cytosol)
   Genes: bme:BMEI1446

3. Nad+ Oxidoreductase, EC 1.17.1.9, 1.2.1.2
   NAD + Formate -> NADH + CO2  (cytosol)
   Genes: psos:POS17_0328

Genes: msd:MYSTI_06963, bbk:BARBAKC583_1095, bbk:BARBAKC583_0027, bbk:BARBAKC583_0537, bbk:BARBAKC583_1094, bbk:BARBAKC583_1096, bme:BMEI1446, psos:POS17_0328

Subsystem: Glyoxylate and dicarboxylate metabolism